Shewanella oneidensis MR-1 SEED model (ModelSEED/ProjectNotebooks): Methionine Biosynthesis
Organism: Shewanella oneidensis
20 reactions and 15 genes.

reaction | equation | compartment | EC | gene rule | PMID
O-Acetyl-L-homoserine acetate-lyase (adding methanethiol) | H2S2O3 + O-Acetyl-L-homoserine + trdrd <=> Acetate + Sulfite + Homocysteine + trdox | cytosol | 2.5.1.49 | peg.1016 | -
O-Acetyl-L-homoserine succinate-lyase (adding cysteine) | L-Cysteine + O-Acetyl-L-homoserine <=> Acetate + H+ + Cystathionine | cytosol | 2.5.1.49 | peg.3681 | -
cysteine synthase (Thiosulfate) | H2S2O3 + O-Acetyl-L-serine + trdrd <=> Acetate + Sulfite + L-Cysteine + trdox | cytosol | 4.2.99.8 | peg.2634 | -
O-Succinyl-L-homoserine succinate-lyase (adding cysteine) | Succinate + H+ + Cystathionine <=> L-Cysteine + O-Succinyl-L-homoserine | cytosol | 2.5.1.48 | peg.3681 | -
O-Succinyl-L-homoserine succinate-lyase (adding cysteine) | H2O + O-Succinyl-L-homoserine => NH3 + Succinate + H+ + 2-Oxobutyrate | cytosol | 2.5.1.48 | peg.3681 | -
O-Succinyl-L-homoserine succinate-lyase (adding cysteine) | H2S + O-Succinyl-L-homoserine <=> Succinate + H+ + Homocysteine | cytosol | 2.5.1.48 | peg.1016 | -
5-Methyltetrahydropteroyltri-L-glutamate:L-homocysteine | Homocysteine + 5-Methyltetrahydropteroyltri-L-glutamate <=> L-Methionine + Tetrahydropteroyltri-L-glutamate | cytosol | 2.1.1.14 | peg.762 | -
ATP:L-methione S-adenosyltransferase | H2O + ATP + L-Methionine => Phosphate + PPi + S-Adenosyl-L-methionine | cytosol | 2.5.1.6 | peg.866 | -
5-Methyltetrahydrofolate:L-homocysteine S-methyltransferase | Homocysteine + 5-Methyltetrahydrofolate <=> L-Methionine + Tetrahydrofolate | cytosol | 2.1.1.13 | peg.960 | -
S-(5-deoxy-D-ribos-5-yl)-L-homocysteine homocysteine-lyase | S-Ribosylhomocysteine <=> Homocysteine + 4-5-dihydroxy-2-3-pentanedione | cytosol | 4.4.1.21 | peg.1022 | -
Cystathionine L-homocysteine-lyase (deaminating) | H2O + Cystathionine => NH3 + Pyruvate + Homocysteine | cytosol | 4.4.1.8 | peg.1991 | -
5-methyltetrahydrofolate:NAD+ oxidoreductase | NAD + 5-Methyltetrahydrofolate <=> NADH + H+ + 5-10-Methylenetetrahydrofolate | cytosol | 1.5.1.20 | peg.3679 | -
5-methyltetrahydrofolate:NADP+ oxidoreductase | NADP + 5-Methyltetrahydrofolate <=> NADPH + H+ + 5-10-Methylenetetrahydrofolate | cytosol | 1.5.1.20 | peg.3679 | -
L-Homoserine:NADP+ oxidoreductase | NADP + L-Homoserine <=> NADPH + H+ + L-Aspartate4-semialdehyde | cytosol | 1.1.1.3 | peg.3113 or peg.3680 | -
O-Acetyl-L-homoserine acetate-lyase (adding methanethiol) | H2S + O-Acetyl-L-homoserine => Acetate + H+ + Homocysteine | cytosol | 2.5.1.49 | peg.1016 | -
serine O-acetyltransferase | Acetyl-CoA + L-Serine => CoA + O-Acetyl-L-serine | cytosol | 2.3.1.30 | peg.2053 | -
O3-Acetyl-L-serine acetate-lyase (adding hydrogen sulfide) | H2S + O-Acetyl-L-serine => Acetate + H+ + L-Cysteine | cytosol | 2.5.1.47 | peg.2634 | -
ATP:L-homoserine O-phosphotransferase | ATP + L-Homoserine <=> ADP + O-Phospho-L-homoserine | cytosol | 2.7.1.39 | peg.3112 | -
S-Adenosyl-L-homocysteine homocysteinylribohydrolase | H2O + S-Adenosyl-homocysteine <=> Adenine + S-Ribosylhomocysteine | cytosol | 3.2.2.9 | peg.1225 | -
Succinyl-CoA:L-homoserine O-succinyltransferase | Succinyl-CoA + L-Homoserine => CoA + O-Succinyl-L-homoserine | cytosol | 2.3.1.46 | peg.1541 | -

Genes: peg.1016, peg.3679, peg.762, peg.3113, peg.3680, peg.3681, peg.2053, peg.2634, peg.3112, peg.1991, peg.1225, peg.1022, peg.866, peg.960, peg.1541